One subsystem of AGORA2 Escherichia coli KTE69, a genome-scale metabolic model of Escherichia coli KTE69, version 2.01: 38 reactions and 45 genes.

1. 2-Aryl-2-methylmalonate carboxy-lyase
   2-Aryl-2-methylmalonate + H+ <-> 2-Arylpropionate + CO2  (cytosol)
   Genes: A1UA_RS10675 or WP_001283508.1

2. alcophosphamide:NAD+ oxidoreductase
   Aldophosphamide + H+ + NADH <-> Alcophosphamide + NAD+  (cytosol)
   Genes: A1UA_RS13510 or A1UA_RS02675 or A1UA_RS14755 or WP_000135343.1 or A1UA_RS04230 or A1UA_RS00435 or WP_001058802.1

3. 2-carboxybenzaldehyde dehydrogenase
   H2O + NAD+ + o-Formylbenzoic acid <-> 2 H+ + NADH + Phthalate  (cytosol)
   Genes: WP_001289165.1 or A1UA_RS05185 or WP_000799956.1

4. Cyclohexylamine:oxygen oxidoreductase (deaminating)
   Cyclohexylamine + H2O + O2 -> Cyclohexanone + Hydrogen peroxide + Ammonium  (cytosol)
   Genes: A1UA_RS09685 or WP_001094468.1

5. (1-Hydroxycyclohexan-1-yl)acetyl-CoA cyclohexanone-lyase
   (1-Hydroxycyclohexan-1-yl)acetyl-CoA <-> Acetyl-CoA + Cyclohexanone + H+  (cytosol)
   Genes: A1UA_RS21635 or WP_001013507.1

6. cyclohexane-1,2-dione acylhydrolase (decyclizing)
   6-Oxohexanoate + H+ <-> Cyclohexan-1,2-dione + H2O  (cytosol)
   Genes: A1UA_RS11815

7. cis-2-Chloro-4-carboxymethylenebut-2-en-1,4-olide cis-trans-isomerase
   cis-2-Chlorodienelactone <-> trans-2-Chlorodienelactone  (cytosol)
   Genes: WP_000781176.1 or A1UA_RS11820

8. cis-3-Chloro-2-propene-1-ol:NAD+ oxidoreductase
   cis-3-Chloro-2-propene-1-ol + NAD+ <-> cis-3-Chloroallyl aldehyde + H+ + NADH  (cytosol)
   Genes: A1UA_RS04230 or A1UA_RS00435 or WP_001058802.1 or A1UA_RS13510 or A1UA_RS02675 or A1UA_RS14755 or WP_000135343.1

9. Cephalosporin-C acetylhdrolase
   Cephalosporin C + H2O <-> Acetate + Deacetylcephalosporin C + H+  (cytosol)
   Genes: WP_001572144.1

10. Malonyl-CoA:3,4-dichloroaniline N-malonyltransferase
   3,4-Dichloroaniline + Malonyl-CoA <-> N-(3,4-Dichlorophenyl)-malonamate + CoA  (cytosol)
   Genes: WP_001571395.1 or A1UA_RS14670

11. Dichloromethane chloride-lyase (chloride-hydrolysing)
   Dichloromethane + H2O <-> 2 Hydrochloric Acid + formaldehyde  (cytosol)
   Genes: A1UA_RS06965 or WP_000281727.1 or A1UA_RS03630

12. formaldehyde:NAD+ oxidoreductase (mycothiol-formylating)
   formaldehyde + Mycothiol + NAD+ <-> H+ + NADH + S-Formylmycothiol  (cytosol)
   Genes: WP_000799956.1 or WP_001289165.1 or A1UA_RS05185

13. 5,6-dihydro-5-fluorouracil amidohydrolase
   5,6-Dihydro-5-fluorouracil + H2O <-> alpha-Fluoro-beta-ureidopropionic acid + H+  (cytosol)
   Genes: A1UA_RS01000 or A1UA_RS19910

14. 5-deoxy-5-fluorocytidine aminohydrolase
   5-Deoxy-5-fluorocytidine + H2O + H+ <-> 5-Deoxy-5-fluorouridine + Ammonium  (cytosol)
   Genes: A1UA_RS20765

15. N-Formimino-L-aspartate iminohydrolase
   H2O + N-Formimino-L-aspartate <-> N-Formyl-L-aspartate + Ammonium  (cytosol)
   Genes: A1UA_RS20830

16. ATP:5-fluorodeoxyuridine 5-phosphotransferase
   5-Fluorodeoxyuridine + ATP <-> 5-Fluorodeoxyuridine monophosphate + ADP  (cytosol)
   Genes: WP_001173653.1

17. ATP:5-fluorouridine 5-phosphotransferase
   5-Fluorouridine + ATP <-> 5-Fluorouridine monophosphate + ADP  (cytosol)
   Genes: A1UA_RS08675 or WP_001571829.1

18. 5-fluorouridine monophosphate:diphosphate phospho-alpha-D-ribosyl-transferase
   5-Fluorouracil + H+ + 5-Phospho-alpha-D-ribose 1-diphosphate <-> 5-Fluorouridine monophosphate + Diphosphate  (cytosol)
   Genes: A1UA_RS10915 or WP_001571708.1

19. ATP:guanidinoethyyl-methyl-phosphate phosphotransferase
   ATP + Guanidinoethyl methyl phosphate <-> ADP + H+ + N-Phosphoguanidinoethyl methyl phosphate  (cytosol)
   Genes: A1UA_RS10075 or WP_000529576.1

20. 3-(hydroxyamino)phenol hydroxymutase
   3-Hydroxyaminophenol <-> Aminohydroquinone  (cytosol)
   Genes: WP_000710397.1

21. 4-Hydroxybenzoylformate carboxy-lyase
   4-Hydroxybenzoylformate + H+ <-> 4-Hydroxybenzaldehyde (iJN746) + CO2  (cytosol)
   Genes: A1UA_RS16165

22. Trichloroethanol:NAD+ Oxidoreductase, EC 1.1.1.1
   Chloral Hydrate + H+ + NADH -> Trichloroethanol + H2O + NAD+  (cytosol)
   Genes: A1UA_RS14755 or A1UA_RS02675 or WP_000135343.1 or A1UA_RS13510 or WP_001058802.1 or A1UA_RS04230 or A1UA_RS00435

23. 4-Hydroxymethylsalicylaldehyde: NAD+ Oxidoreductase
   2-Hydroxy-4-hydroxymethyl-benzaldehyde + H2O + NAD+ <-> 4-Hydroxymethylsalicylate + 2 H+ + NADH  (cytosol)
   Genes: WP_000799956.1 or WP_001289165.1 or A1UA_RS05185

24. 1-Hydroxy-2-naphthaldehyde: NAD+ Oxidoreductase
   1-Hydroxy-2-naphthaldehyde + H2O + NAD+ <-> 1-Hydroxy-2-naphthoate + 2 H+ + NADH  (cytosol)
   Genes: WP_001289165.1 or A1UA_RS05185 or WP_000799956.1

25. 2-hydroxy-6-oxocyclohexane-1-carbonyl-CoA hydrolase (decyclizing)
   6-Oxo-2-hydroxycyclohexane-1-carboxyl-CoA + H2O <-> 3-Hydroxypimelyl-CoA + H+  (cytosol)
   Genes: A1UA_RS21620 or WP_000425445.1 or A1UA_RS11730

26. 4-hydroxy-5-phenyltetrahydro-1,3-oxazin-2-one:NAD+ oxidoreductase
   4-Hydroxy-5-phenyltetrahydro-1,3-oxazin-2-one + NAD+ <-> 5-Phenyl-1,3-oxazinane-2,4-dione + H+ + NADH  (cytosol)
   Genes: WP_000135343.1 or A1UA_RS02675 or A1UA_RS14755 or A1UA_RS13510 or WP_001058802.1 or A1UA_RS00435 or A1UA_RS04230

27. 3-Isopropylbut-3-enoyl-CoA thioesterase
   3-Isopropylbut-3-enoyl-CoA + H2O <-> 3-Isopropylbut-3-enoic acid + CoA + 2 H+  (cytosol)
   Genes: A1UA_RS21620 or WP_000425445.1 or A1UA_RS11730

28. 2-Ketocyclohexane-1-carboxyl-CoA Hydrolase
   2-Oxocyclohexane-1-carbonyl-CoA + H2O <-> 2 H+ + Pimeloyl-CoA  (cytosol)
   Genes: A1UA_RS21620 or WP_000425445.1 or A1UA_RS11730

29. ATP:5-methyldeoxycytidine-5-phosphate phosphotransferase
   ATP + Deoxy-5-methylcytidylate <-> 5-Methyldeoxycytidine diphosphate + ADP  (cytosol)
   Genes: WP_000224573.1

30. 3-Methylsalicylaldehyde: NAD+ Oxidoreductase
   H2O + 2-Hydroxy-3-methylbenzaldehyde + NAD+ <-> 3-Methylsalicylate + 2 H+ + NADH  (cytosol)
   Genes: WP_000799956.1 or A1UA_RS05185 or WP_001289165.1

31. 1-Naphthaldehyde: NAD+ Oxidoreductase
   1-Naphthaldehyde + H2O + NAD+ <-> alpha-Naphthoic acid + 2 H+ + NADH  (cytosol)
   Genes: A1UA_RS05185 or WP_001289165.1 or WP_000799956.1

32. 2-Naphthaldehyde: NAD+ Oxidoreductase
   2-Naphthaldehyde + H2O + NAD+ <-> beta-Naphthoic acid + 2 H+ + NADH  (cytosol)
   Genes: WP_000799956.1 or WP_001289165.1 or A1UA_RS05185

33. Penicillin hydrolase
   H2O + Penicillin <-> H+ + Penicilloic acid  (cytosol)
   Genes: A1UA_RS19910 or A1UA_RS01000

34. Penicillin G Hydrolase
   H2O + Penicillin G -> Benzylpenicilloic acid + H+  (cytosol)
   Genes: A1UA_RS01000 or A1UA_RS19910

35. 2-phenyl-1,3-propanediol monocarbamate:NAD+ oxidoreductase
   2-Phenyl-1,3-propanediol monocarbamate + NAD+ <-> 3-Carbamoyl-2-phenylpropionaldehyde + H+ + NADH  (cytosol)
   Genes: A1UA_RS04230 or A1UA_RS00435 or WP_001058802.1 or A1UA_RS13510 or A1UA_RS14755 or A1UA_RS02675 or WP_000135343.1

36. trans-3-Chloro-2-propene-1-ol:NAD+ oxidoreductase
   NAD+ + trans-3-Chloro-2-propene-1-ol <-> H+ + NADH + trans-3-Chloroallyl aldehyde  (cytosol)
   Genes: WP_000135343.1 or A1UA_RS02675 or A1UA_RS14755 or A1UA_RS13510 or WP_001058802.1 or A1UA_RS00435 or A1UA_RS04230

37. 6-thioinosine 5-monophosphate:NAD+ oxidoreductase
   6-Thioinosine 5-monophosphate + H2O + NAD+ <-> 6-Thioxanthine 5-monophosphate + H+ + NADH  (cytosol)
   Genes: WP_001299507.1

38. ATP:viomycin O-phosphotransferase
   ATP + Viomycin <-> ADP + H+ + O-Phosphoviomycin  (cytosol)
   Genes: A1UA_RS01810 or WP_000002907.1

Genes: A1UA_RS10675, WP_001283508.1, A1UA_RS13510, A1UA_RS02675, A1UA_RS14755, WP_000135343.1, A1UA_RS04230, A1UA_RS00435, WP_001058802.1, WP_001289165.1, A1UA_RS05185, WP_000799956.1, A1UA_RS09685, WP_001094468.1, A1UA_RS11815, WP_000781176.1, A1UA_RS11820, WP_001572144.1, WP_001571395.1, A1UA_RS14670, A1UA_RS06965, WP_000281727.1, A1UA_RS03630, A1UA_RS01000, A1UA_RS19910, A1UA_RS20765, A1UA_RS20830, WP_001173653.1, A1UA_RS08675, WP_001571829.1, A1UA_RS10915, WP_001571708.1, A1UA_RS10075, WP_000529576.1, WP_000710397.1, A1UA_RS16165, A1UA_RS21635, WP_001013507.1, A1UA_RS21620, WP_000425445.1, A1UA_RS11730, WP_000224573.1, WP_001299507.1, A1UA_RS01810, WP_000002907.1

Subsystem: Xenobiotics metabolism